Glycerophospholipid metabolism in Clostridium hathewayi DSM 13479
Subsystem of AGORA 1.03 Clostridium hathewayi DSM 13479, a genome-scale metabolic model of Clostridium hathewayi DSM 13479. It holds 144 reactions and 29 genes.

reaction | equation | compartment | EC | gene rule | PMID
14-methyl-hexa-decanoyl-ACP[acyl-carrier-protein] transferase | 14-methyl-hexa-decanoyl-ACP + CoA <=> acyl carrier protein + fa12coa,Anteiso-C17:0 CoA Anteisoheptadecanoyl-CoA | cytosol | - | g.26553.CDS.1770 | -
2-methylbutanoyl-CoA[acyl-carrier-protein] transferase | 2-methylbutanoyl-CoA(4-) + acyl carrier protein <=> 2-methylbutanoyl-ACP,2-methylbutyryl-ACP + CoA | cytosol | - | g.26553.CDS.1770 | -
12-methyl-tetra-decanoyl-ACP[acyl-carrier-protein] transferase | 12-methyl-tetra-decanoyl-ACP + CoA <=> acyl carrier protein + fa4coa,Anteiso-C15:0 CoA Anteisopentadecanoyl-CoA | cytosol | - | g.26553.CDS.1770 | -
2-methylpropionyl-CoA[acyl-carrier-protein] transferase | acyl carrier protein + isobutyryl-CoA(4-) <=> 2-methylpropionyl-ACP,isobutyryl-ACP + CoA | cytosol | - | g.26553.CDS.1770 | -
14-methyl-pentadecanoyl-ACP[acyl-carrier-protein] transferase | 14-methyl-pentadecanoyl-ACP + CoA <=> acyl carrier protein + fa6coa,Iso-C16:0 CoA Isohexadecanoyl-CoA | cytosol | - | g.26553.CDS.1770 | -
15-methyl-hexa-decanoyl-ACP[acyl-carrier-protein] transferase | 15-methyl-hexa-decanoyl-ACP + CoA <=> acyl carrier protein + fa11coa, Iso-C17:0 CoA Isoheptadecanoyl-CoA | cytosol | - | g.26553.CDS.1770 | -
13-methyl-tetra-decanoyl-ACP[acyl-carrier-protein] transferase | 13-methyl-tetra-decanoyl-ACP + CoA <=> acyl carrier protein + fa3coa,Iso-C15:0 CoA Isopentadecanoyl-CoA | cytosol | - | g.26553.CDS.1770 | -
12-methyl-tridecanoyl-ACP[acyl-carrier-protein] transferase | 12-methyl-tridecanoyl-ACP + CoA <=> acyl carrier protein + fa1coa,Iso-C14:0 CoA Isotetradecanoyl-CoA | cytosol | - | g.26553.CDS.1770 | -
3-methylbutanoyl-CoA[acyl-carrier-protein] transferase | acyl carrier protein + Isovaleryl-CoA <=> 3-methylbutanoyl-ACP,isovaleryl-ACP + CoA | cytosol | - | g.26553.CDS.1770 | -
hexadecanoyl-ACP[acyl-carrier-protein] transferase | CoA + Palmitoyl-ACP (n-C16:0ACP) <=> acyl carrier protein + Palmitoyl-CoA (n-C16:0CoA) | cytosol | - | g.26553.CDS.1770 | -
stearyl-ACP[acyl-carrier-protein] transferase | CoA + Octadecanoyl-ACP (n-C18:0ACP) <=> acyl carrier protein + Stearoyl-CoA (n-C18:0CoA) | cytosol | - | g.26553.CDS.1770 | -
tetradecanoyl-ACP[acyl-carrier-protein] transferase | CoA + Myristoyl-ACP (n-C14:0ACP) <=> acyl carrier protein + Tetradecanoyl-CoA (n-C14:0CoA) | cytosol | - | g.26553.CDS.1770 | -
myristoyl-1-acylglycerol-3-phosphate O-acyltransferase | 1-tetradecanoyl-sn-glycerol 3-phosphate + Tetradecanoyl-CoA (n-C14:0CoA) => CoA + 1,2-ditetradecanoyl-sn-glycerol 3-phosphate | cytosol | - | g.26553.CDS.1430 or g.26553.CDS.651 | -
CDP-diacylglycerol synthetase (n-C14:0) | CTP + H+ + 1,2-ditetradecanoyl-sn-glycerol 3-phosphate => CDP-1,2-ditetradecanoylglycerol + Diphosphate | cytosol | 2.7.7.41 | g.26553.CDS.3943 | -
Phosphatidylglycerol synthase (n-C14:0) | CDP-1,2-ditetradecanoylglycerol + Glycerol 3-phosphate => CMP + H+ + Phosphatidylglycerophosphate (ditetradecanoyl, n-C14:0) | cytosol | - | g.26553.CDS.5313 or g.26553.CDS.4000 | -
stearoyl-1-acylglycerol-3-phosphate O-acyltransferase | 1-octadecanoyl-sn-glycerol 3-phosphate + Stearoyl-CoA (n-C18:0CoA) => CoA + 1,2-dioctadecanoyl-sn-glycerol 3-phosphate | cytosol | - | g.26553.CDS.1430 or g.26553.CDS.651 | -
CDP-diacylglycerol synthetase (n-C18:0) | CTP + H+ + 1,2-dioctadecanoyl-sn-glycerol 3-phosphate => CDP-1,2-dioctadecanoylglycerol + Diphosphate | cytosol | 2.7.7.41 | g.26553.CDS.3943 | -
Phosphatidylglycerol synthase (n-C18:0) | CDP-1,2-dioctadecanoylglycerol + Glycerol 3-phosphate => CMP + H+ + Phosphatidylglycerophosphate (dioctadecanoyl, n-C18:0) | cytosol | 2.7.8.5 | g.26553.CDS.4000 or g.26553.CDS.5313 | -
phosphatidylglycerol phosphate phosphatase (n-C18:0) | H2O + Phosphatidylglycerophosphate (dioctadecanoyl, n-C18:0) => Phosphatidylglycerol (dioctadecanoyl, n-C18:0) + phosphate | cytosol | 3.1.3.27 | unknown gene | -
stearoyl-cardiolipin synthase | 2 Phosphatidylglycerol (dioctadecanoyl, n-C18:0) <=> cardiolipin (tetraoctadecanoyl, n-C18:0) + Glycerol | cytosol | - | g.26553.CDS.4881 or g.26553.CDS.243 | -
myristoyl-cardiolipin synthase | 2 Phosphatidylglycerol (ditetradecanoyl, n-C14:0) <=> cardiolipin (tetratetradecanoyl, n-C14:0) + Glycerol | cytosol | - | g.26553.CDS.4881 or g.26553.CDS.243 | -
palmitoyl-cardiolipin synthase | 2 Phosphatidylglycerol (dihexadecanoyl, n-C16:0) <=> cardiolipin (tetrahexadecanoyl, n-C16:0) + Glycerol | cytosol | - | g.26553.CDS.4881 or g.26553.CDS.243 | -
anteisopentadecanoyl-cardiolipin synthase | 2 Phosphatidylglycerol (12-methyl-tetradecanoyl, anteiso-C15) <=> cardiolipin (12-methyl-tetradecanoyl, anteiso-C15) + Glycerol | cytosol | - | g.26553.CDS.243 or g.26553.CDS.4881 | -
anteisoheptadecanoyl-cardiolipin synthase | 2 Phosphatidylglycerol (14-methyl-hexadecanoyl, anteiso-C17) <=> cardiolipin (14-methyl-hexadecanoyl, anteiso-C17) + Glycerol | cytosol | - | g.26553.CDS.243 or g.26553.CDS.4881 | -
isotetradecanoyl-cardiolipin synthase | 2 Phosphatidylglycerol (12-methyltridecanoyl, iso-C14) <=> cardiolipin (12-methyl-tridecanoyl, iso-C14) + Glycerol | cytosol | - | g.26553.CDS.243 or g.26553.CDS.4881 | -
isopentadecanoyl-cardiolipin synthase | 2 Phosphatidylglycerol (13-methyltetradecanoyl, iso-C15) <=> cardiolipin (13-methyl-tetradecanoyl, iso-C15) + Glycerol | cytosol | - | g.26553.CDS.243 or g.26553.CDS.4881 | -
isohexadecanoyl-cardiolipin synthase | 2 Phosphatidylglycerol (14-methylpentadecanoyl, iso-C16) <=> cardiolipin (14-methyl-pentadecanoyl, iso-C16) + Glycerol | cytosol | - | g.26553.CDS.4881 or g.26553.CDS.243 | -
isoheptadecanoyl-cardiolipin synthase | 2 Phosphatidylglycerol (15-methyl-hexadecanoyl, iso-C17) <=> cardiolipin (15-methyl-hexadecanoyl, iso-C17) + Glycerol | cytosol | - | g.26553.CDS.243 or g.26553.CDS.4881 | -
Glycerol dehydrogenase | Glycerol + NAD+ => glycerone + H+ + NADH | cytosol | 1.1.1.6 | g.26553.CDS.690 or g.26553.CDS.690 | -
dihydroxyacetone kinase | ATP + glycerone => ADP + Dihydroxyacetone phosphate + H+ | cytosol | 2.7.1.29 | g.26553.CDS.365 | -
Alkaline Phosphatase | Dihydroxyacetone phosphate + H2O => glycerone + phosphate | cytosol | 3.1.3, 3.1.3.1, 3.1.3.2 | g.26553.CDS.3679 | -
Glycerol-3-Phosphate Dehydrogenase (NAD) | Glycerol 3-phosphate + NAD+ <=> Dihydroxyacetone phosphate + H+ + NADH | cytosol | 1.1.1.8, 1.1.1.94 | g.26553.CDS.4323 or g.26553.CDS.4323 | -
glycerol-3-phosphate dehydrogenase (NADP) | Glycerol 3-phosphate + NADP+ <=> Dihydroxyacetone phosphate + H+ + NADPH | cytosol | 1.1.1.94 | g.26553.CDS.4323 or g.26553.CDS.4323 | -
Glycerol Kinase | ATP + Glycerol => ADP + Glycerol 3-phosphate + H+ | cytosol | 2.7.1.30 | g.26553.CDS.3812 or g.26553.CDS.3807 | -
glycerol-3-phosphate acyltransferase (C12:0) | Dodecanoyl-ACP (n-C12:0ACP) + Glycerol 3-phosphate => 1-acyl-sn-glycerol 3-phosphate(2-) + acyl carrier protein | cytosol | 2.3.1.15 | g.26553.CDS.4851 and g.26553.CDS.4465 | -
1-tetradecanoyl-sn-glycerol 3-phosphate O-acyltransferase (n-C12:0) | 1-acyl-sn-glycerol 3-phosphate(2-) + Dodecanoyl-ACP (n-C12:0ACP) => acyl carrier protein + 1,2-didodecanoyl-sn-glycerol 3-phosphate | cytosol | 2.3.1.51 | g.26553.CDS.651 or g.26553.CDS.1430 | -
CDP-diacylglycerol synthetase (n-C12:0) | CTP + H+ + 1,2-didodecanoyl-sn-glycerol 3-phosphate => CDP-1,2-didodecanoylglycerol + Diphosphate | cytosol | 2.7.7.41 | g.26553.CDS.3943 | -
Phosphatidylglycerol synthase (n-C12:0) | CDP-1,2-didodecanoylglycerol + Glycerol 3-phosphate => CMP + H+ + Phosphatidylglycerophosphate (didodecanoyl, n-C12:0) | cytosol | 2.7.8.5 | g.26553.CDS.4000 or g.26553.CDS.5313 | -
Lysophospholipase L1 (2-acylglycerophosphotidate, n-C12:0) | 1-acyl-sn-glycerol 3-phosphate(2-) + H2O => laurate + Glycerol 3-phosphate + H+ | cytosol | - | g.26553.CDS.24 or g.26553.CDS.3687 or g.26553.CDS.1074 or g.26553.CDS.6204 | -
glycerol-3-phosphate acyltransferase (C14:0) | Glycerol 3-phosphate + Myristoyl-ACP (n-C14:0ACP) => 1-tetradecanoyl-sn-glycerol 3-phosphate + acyl carrier protein | cytosol | 2.3.1.15 | g.26553.CDS.4465 and g.26553.CDS.4851 | -
1-tetradecanoyl-sn-glycerol 3-phosphate O-acyltransferase (n-C14:0) | 1-tetradecanoyl-sn-glycerol 3-phosphate + Myristoyl-ACP (n-C14:0ACP) => acyl carrier protein + 1,2-ditetradecanoyl-sn-glycerol 3-phosphate | cytosol | 2.3.1.51 | g.26553.CDS.1430 or g.26553.CDS.651 | -
Lysophospholipase L1 (2-acylglycerophosphotidate, n-C14:0) | 1-tetradecanoyl-sn-glycerol 3-phosphate + H2O => Glycerol 3-phosphate + H+ + tetradecanoate (n-C14:0) | cytosol | - | g.26553.CDS.6204 or g.26553.CDS.1074 or g.26553.CDS.24 or g.26553.CDS.3687 | -
glycerol-3-phosphate acyltransferase (C14:1) | Glycerol 3-phosphate + cis-tetradec-7-enoyl-[acyl-carrier protein] (n-C14:1) => 1-tetradec-7-enoyl-sn-glycerol 3-phosphate + acyl carrier protein | cytosol | 2.3.1.15 | g.26553.CDS.4465 and g.26553.CDS.4851 | -
1-tetradec-7-enoyl-sn-glycerol 3-phosphate O-acyltransferase (n-C14:1) | 1-tetradec-7-enoyl-sn-glycerol 3-phosphate + cis-tetradec-7-enoyl-[acyl-carrier protein] (n-C14:1) => acyl carrier protein + 1,2-ditetradec-7-enoyl-sn-glycerol 3-phosphate | cytosol | 2.3.1.51 | g.26553.CDS.1430 or g.26553.CDS.651 | -
CDP-diacylglycerol synthetase (n-C14:1) | CTP + H+ + 1,2-ditetradec-7-enoyl-sn-glycerol 3-phosphate => CDP-1,2-ditetradec-7-enoylglycerol + Diphosphate | cytosol | 2.7.7.41 | g.26553.CDS.3943 | -
Phosphatidylglycerol synthase (n-C14:1) | CDP-1,2-ditetradec-7-enoylglycerol + Glycerol 3-phosphate => CMP + H+ + Phosphatidylglycerophosphate (ditetradec-7-enoyl, n-C14:1) | cytosol | - | g.26553.CDS.4000 or g.26553.CDS.5313 | -
Lysophospholipase L1 (2-acylglycerophosphotidate, n-C14:1) | 1-tetradec-7-enoyl-sn-glycerol 3-phosphate + H2O => Glycerol 3-phosphate + H+ + tetradecenoate (n-C14:1) | cytosol | - | g.26553.CDS.6204 or g.26553.CDS.1074 or g.26553.CDS.3687 or g.26553.CDS.24 | -
glycerol-3-phosphate acyltransferase (C16:0) | Glycerol 3-phosphate + Palmitoyl-ACP (n-C16:0ACP) => 1-hexadecanoyl-sn-glycerol 3-phosphate + acyl carrier protein | cytosol | 2.3.1.15 | g.26553.CDS.4851 and g.26553.CDS.4465 | -
palmitoyl-1-acylglycerol-3-phosphate O-acyltransferase | 1-hexadecanoyl-sn-glycerol 3-phosphate + Palmitoyl-CoA (n-C16:0CoA) => CoA + 1,2-dihexadecanoyl-sn-glycerol 3-phosphate | cytosol | - | g.26553.CDS.1430 or g.26553.CDS.651 | -
CDP-diacylglycerol synthetase (n-C16:0) | CTP + H+ + 1,2-dihexadecanoyl-sn-glycerol 3-phosphate => CDP-1,2-dihexadecanoylglycerol + Diphosphate | cytosol | 2.7.7.41 | g.26553.CDS.3943 | -
Phosphatidylglycerol synthase (n-C16:0) | CDP-1,2-dihexadecanoylglycerol + Glycerol 3-phosphate => CMP + H+ + Phosphatidylglycerophosphate (dihexadecanoyl, n-C16:0) | cytosol | 2.7.8.5 | g.26553.CDS.4000 or g.26553.CDS.5313 | -
1-hexadecanoyl-sn-glycerol 3-phosphate O-acyltransferase (n-C16:0) | 1-hexadecanoyl-sn-glycerol 3-phosphate + Palmitoyl-ACP (n-C16:0ACP) => acyl carrier protein + 1,2-dihexadecanoyl-sn-glycerol 3-phosphate | cytosol | 2.3.1.51 | g.26553.CDS.651 or g.26553.CDS.1430 | -
Lysophospholipase L1 (2-acylglycerophosphotidate, n-C16:0) | 1-hexadecanoyl-sn-glycerol 3-phosphate + H2O => Glycerol 3-phosphate + H+ + Hexadecanoate (n-C16:0) | cytosol | - | g.26553.CDS.24 or g.26553.CDS.3687 or g.26553.CDS.6204 or g.26553.CDS.1074 | -
glycerol-3-phosphate acyltransferase (C16:1) | Glycerol 3-phosphate + cis-hexadec-9-enoyl-[acyl-carrier protein] (n-C16:1) => 1-hexadec-9-enoyl-sn-glycerol 3-phosphate + acyl carrier protein | cytosol | 2.3.1.15 | g.26553.CDS.4851 and g.26553.CDS.4465 | -
1-hexadec-7-enoyl-sn-glycerol 3-phosphate O-acyltransferase (n-C16:1) | 1-hexadec-9-enoyl-sn-glycerol 3-phosphate + cis-hexadec-9-enoyl-[acyl-carrier protein] (n-C16:1) => acyl carrier protein + 1,2-dihexadec-9-enoyl-sn-glycerol 3-phosphate | cytosol | 2.3.1.51 | g.26553.CDS.651 or g.26553.CDS.1430 | -
CDP-diacylglycerol synthetase (n-C16:1) | CTP + H+ + 1,2-dihexadec-9-enoyl-sn-glycerol 3-phosphate => CDP-1,2-dihexadec-9-enoylglycerol + Diphosphate | cytosol | 2.7.7.41 | g.26553.CDS.3943 | -
Phosphatidylglycerol synthase (n-C16:1) | CDP-1,2-dihexadec-9-enoylglycerol + Glycerol 3-phosphate => CMP + H+ + Phosphatidylglycerophosphate (dihexadec-9-enoyl, n-C16:1) | cytosol | 2.7.8.5 | g.26553.CDS.4000 or g.26553.CDS.5313 | -
Lysophospholipase L1 (2-acylglycerophosphotidate, n-C16:1) | 1-hexadec-9-enoyl-sn-glycerol 3-phosphate + H2O => Glycerol 3-phosphate + H+ + Hexadecenoate (n-C16:1) | cytosol | - | g.26553.CDS.3687 or g.26553.CDS.24 or g.26553.CDS.1074 or g.26553.CDS.6204 | -
glycerol-3-phosphate acyltransferase (C18:0) | Glycerol 3-phosphate + Octadecanoyl-ACP (n-C18:0ACP) => 1-octadecanoyl-sn-glycerol 3-phosphate + acyl carrier protein | cytosol | 2.3.1.15 | g.26553.CDS.4465 and g.26553.CDS.4851 | -
1-octadecanoyl-sn-glycerol 3-phosphate O-acyltransferase (n-C18:0) | 1-octadecanoyl-sn-glycerol 3-phosphate + Octadecanoyl-ACP (n-C18:0ACP) => acyl carrier protein + 1,2-dioctadecanoyl-sn-glycerol 3-phosphate | cytosol | 2.3.1.51 | g.26553.CDS.651 or g.26553.CDS.1430 | -
Lysophospholipase L1 (2-acylglycerophosphotidate, n-C18:0) | 1-octadecanoyl-sn-glycerol 3-phosphate + H2O => Glycerol 3-phosphate + H+ + octadecanoate (n-C18:0) | cytosol | - | g.26553.CDS.24 or g.26553.CDS.3687 or g.26553.CDS.6204 or g.26553.CDS.1074 | -
glycerol-3-phosphate acyltransferase (C18:1) | Glycerol 3-phosphate + cis-octadec-11-enoyl-[acyl-carrier protein] (n-C18:1) => 1-octadec-11-enoyl-sn-glycerol 3-phosphate + acyl carrier protein | cytosol | 2.3.1.15 | g.26553.CDS.4465 and g.26553.CDS.4851 | -
1-octadec-7-enoyl-sn-glycerol 3-phosphate O-acyltransferase (n-C18:1) | 1-octadec-11-enoyl-sn-glycerol 3-phosphate + cis-octadec-11-enoyl-[acyl-carrier protein] (n-C18:1) => acyl carrier protein + 1,2-dioctadec-11-enoyl-sn-glycerol 3-phosphate | cytosol | 2.3.1.51 | g.26553.CDS.651 or g.26553.CDS.1430 | -
CDP-diacylglycerol synthetase (n-C18:1) | CTP + H+ + 1,2-dioctadec-11-enoyl-sn-glycerol 3-phosphate => CDP-1,2-dioctadec-11-enoylglycerol + Diphosphate | cytosol | 2.7.7.41 | g.26553.CDS.3943 | -
Phosphatidylglycerol synthase (n-C18:1) | CDP-1,2-dioctadec-11-enoylglycerol + Glycerol 3-phosphate => CMP + H+ + Phosphatidylglycerophosphate (dioctadec-11-enoyl, n-C18:1) | cytosol | 2.7.8.5 | g.26553.CDS.5313 or g.26553.CDS.4000 | -
Lysophospholipase L1 (2-acylglycerophosphotidate, n-C18:1) | 1-octadec-11-enoyl-sn-glycerol 3-phosphate + H2O => Glycerol 3-phosphate + H+ + octadecenoate (n-C18:1) | cytosol | - | g.26553.CDS.3687 or g.26553.CDS.24 or g.26553.CDS.6204 or g.26553.CDS.1074 | -
anteisopentadecanoyl-glycerol-3-phosphate O-acyltransferase | fa4coa,Anteiso-C15:0 CoA Anteisopentadecanoyl-CoA + Glycerol 3-phosphate + H+ => 1-anteisopentadecanoyl-sn-glycerol 3-phosphate (12-methyl-tetradecanoyl, anteiso-C15) + CoA | cytosol | - | g.26553.CDS.4851 and g.26553.CDS.4465 | -
anteisopentadecanoyl-1-acylglycerol-3-phosphate O-acyltransferase | 1-anteisopentadecanoyl-sn-glycerol 3-phosphate (12-methyl-tetradecanoyl, anteiso-C15) + fa4coa,Anteiso-C15:0 CoA Anteisopentadecanoyl-CoA => CoA + H+ + 1,2-dianteisopentadecanoyl-sn-glycerol 3-phosphate (12-methyl-tetradecanoyl, anteiso-C15) | cytosol | - | g.26553.CDS.651 or g.26553.CDS.1430 | -
anteisopentadecanoyl-phosphatidate cytidylyltransferase | CTP + H+ + 1,2-dianteisopentadecanoyl-sn-glycerol 3-phosphate (12-methyl-tetradecanoyl, anteiso-C15) => CDP-1,2-dianteisopentadecanoylglycerol (12-methyl-tetradecanoyl, anteiso-C15) + Diphosphate | cytosol | - | g.26553.CDS.3943 | -
anteisopentadecanoyl-CDPdiacylglycerolsn-glycerol-3-phosphate 3-phosphatidyltransferase | CDP-1,2-dianteisopentadecanoylglycerol (12-methyl-tetradecanoyl, anteiso-C15) + Glycerol 3-phosphate => CMP + H+ + Phosphatidylglycerophosphate (12-methyl-tetradecanoyl, anteiso-C15) | cytosol | - | g.26553.CDS.4000 or g.26553.CDS.5313 | -
anteisoheptadecanoyl-glycerol-3-phosphate O-acyltransferase | fa12coa,Anteiso-C17:0 CoA Anteisoheptadecanoyl-CoA + Glycerol 3-phosphate => 1-anteisoheptadecanoyl-sn-glycerol 3-phosphate (14-methyl-hexadecanoyl, anteiso-C17) + CoA | cytosol | - | g.26553.CDS.4465 and g.26553.CDS.4851 | -
anteisoheptadecanoyl-1-acylglycerol-3-phosphate O-acyltransferase | 1-anteisoheptadecanoyl-sn-glycerol 3-phosphate (14-methyl-hexadecanoyl, anteiso-C17) + fa12coa,Anteiso-C17:0 CoA Anteisoheptadecanoyl-CoA => CoA + 1,2-dianteisoheptadecanoyl-sn-glycerol 3-phosphate (14-methyl-hexadecanoyl, anteiso-C17) | cytosol | - | g.26553.CDS.1430 or g.26553.CDS.651 | -
anteisoheptadecanoyl-phosphatidate cytidylyltransferase | CTP + H+ + 1,2-dianteisoheptadecanoyl-sn-glycerol 3-phosphate (14-methyl-hexadecanoyl, anteiso-C17) => CDP-1,2-dianteisoheptadecanoylglycerol (14-methyl-hexadecanoyl, anteiso-C17) + Diphosphate | cytosol | - | g.26553.CDS.3943 | -
anteisoheptadecanoyl-CDPdiacylglycerolsn-glycerol-3-phosphate 3-phosphatidyltransferase | CDP-1,2-dianteisoheptadecanoylglycerol (14-methyl-hexadecanoyl, anteiso-C17) + Glycerol 3-phosphate => CMP + H+ + Phosphatidylglycerophosphate (14-methyl-hexadecanoyl, anteiso-C17) | cytosol | - | g.26553.CDS.5313 or g.26553.CDS.4000 | -
anteisoheptadecanoyl-Phosphatidylglycerophosphate phosphohydrolase | H2O + Phosphatidylglycerophosphate (14-methyl-hexadecanoyl, anteiso-C17) => Phosphatidylglycerol (14-methyl-hexadecanoyl, anteiso-C17) + phosphate | cytosol | - | unknown gene | -
anteisoheptadecanoyl-CDPdiacylglycerol-serine O-phosphatidyltransferase | CDP-1,2-dianteisoheptadecanoylglycerol (14-methyl-hexadecanoyl, anteiso-C17) + L-serine => CMP + H+ + Phosphatidylserine (14-methyl-hexadecanoyl, anteiso-C17) | cytosol | - | unknown gene | -
anteisoheptadecanoyl-phosphatidylserine decarboxylase | H+ + Phosphatidylserine (14-methyl-hexadecanoyl, anteiso-C17) => CO2 + Phosphatidylethanolamine (14-methyl-hexadecanoyl, anteiso-C17) | cytosol | - | unknown gene | -
anteisoheptadecanoyl-phosphatidic acid phosphatase | H2O + 1,2-dianteisoheptadecanoyl-sn-glycerol 3-phosphate (14-methyl-hexadecanoyl, anteiso-C17) => 1,2-Dianteisoheptadecanoyl-sn-glycerol + phosphate | cytosol | - | - | -
anteisoheptadecanoyl-UDP-glucosyltransferase (monoglucosyl) | 1,2-Dianteisoheptadecanoyl-sn-glycerol + UDPglucose <=> H+ + Monoglucosyl-1,2 dianteisoheptadecanoylglycerol + UDP | cytosol | - | g.26553.CDS.5880 | -
anteisoheptadecanoyl-UDP-glucosyltransferase (diglucosyl) | Monoglucosyl-1,2 dianteisoheptadecanoylglycerol + UDPglucose <=> Diglucosyl-1,2 dianteisoheptadecanoylglycerol + H+ + UDP | cytosol | - | g.26553.CDS.5880 | -
isotetradecanoyl-glycerol-3-phosphate O-acyltransferase | Glycerol 3-phosphate + H+ + fa1coa,Iso-C14:0 CoA Isotetradecanoyl-CoA => 1-isotetradecanoyl-sn-glycerol 3-phosphate (12-methyl-tridecanoyl, iso-C14) + CoA | cytosol | - | g.26553.CDS.4465 and g.26553.CDS.4851 | -
isotetradecanoyl-1-acylglycerol-3-phosphate O-acyltransferase | 1-isotetradecanoyl-sn-glycerol 3-phosphate (12-methyl-tridecanoyl, iso-C14) + fa1coa,Iso-C14:0 CoA Isotetradecanoyl-CoA => CoA + H+ + 1,2-diisotetradecanoyl-sn-glycerol 3-phosphate (12-methyl-tridecanoyl, iso-C14) | cytosol | - | g.26553.CDS.1430 or g.26553.CDS.651 | -
isotetradecanoyl-phosphatidate cytidylyltransferase | CTP + H+ + 1,2-diisotetradecanoyl-sn-glycerol 3-phosphate (12-methyl-tridecanoyl, iso-C14) => CDP-1,2-diisotetradecanoylglycerol (12-methyl-tridecanoyl, iso-C14) + Diphosphate | cytosol | - | g.26553.CDS.3943 | -
isotetradecanoyl-CDPdiacylglycerolsn-glycerol-3-phosphate 3-phosphatidyltransferase | CDP-1,2-diisotetradecanoylglycerol (12-methyl-tridecanoyl, iso-C14) + Glycerol 3-phosphate => CMP + H+ + Phosphatidylglycerophosphate (12-methyltridecanoyl, iso-C14) | cytosol | - | g.26553.CDS.5313 or g.26553.CDS.4000 | -
isopentadecanoyl-glycerol-3-phosphate O-acyltransferase | Glycerol 3-phosphate + H+ + fa3coa,Iso-C15:0 CoA Isopentadecanoyl-CoA => 1-isopentadecanoyl-sn-glycerol 3-phosphate (13-methyl-tetradecanoyl, iso-C15) + CoA | cytosol | - | g.26553.CDS.4465 and g.26553.CDS.4851 | -
isopentadecanoyl-1-acylglycerol-3-phosphate O-acyltransferase | 1-isopentadecanoyl-sn-glycerol 3-phosphate (13-methyl-tetradecanoyl, iso-C15) + fa3coa,Iso-C15:0 CoA Isopentadecanoyl-CoA => CoA + H+ + 1,2-diisopentadecanoyl-sn-glycerol 3-phosphate (13-methyl-tetradecanoyl, iso-C15) | cytosol | - | g.26553.CDS.651 or g.26553.CDS.1430 | -
isopentadecanoyl-phosphatidate cytidylyltransferase | CTP + H+ + 1,2-diisopentadecanoyl-sn-glycerol 3-phosphate (13-methyl-tetradecanoyl, iso-C15) => CDP-1,2-diisopentadecanoylglycerol (13-methyl-tetradecanoyl, iso-C15) + Diphosphate | cytosol | - | g.26553.CDS.3943 | -
isopentadecanoyl-CDPdiacylglycerolsn-glycerol-3-phosphate 3-phosphatidyltransferase | CDP-1,2-diisopentadecanoylglycerol (13-methyl-tetradecanoyl, iso-C15) + Glycerol 3-phosphate => CMP + H+ + Phosphatidylglycerophosphate (13-methyltetradecanoyl, iso-C15) | cytosol | - | g.26553.CDS.4000 or g.26553.CDS.5313 | -
isohexadecanoyl-glycerol-3-phosphate O-acyltransferase | Glycerol 3-phosphate + H+ + fa6coa,Iso-C16:0 CoA Isohexadecanoyl-CoA => 1-isohexadecanoyl-sn-glycerol 3-phosphate (14-methyl-pentadecanoyl, iso-C16) + CoA | cytosol | - | g.26553.CDS.4465 and g.26553.CDS.4851 | -
isohexadecanoyl-1-acylglycerol-3-phosphate O-acyltransferase | 1-isohexadecanoyl-sn-glycerol 3-phosphate (14-methyl-pentadecanoyl, iso-C16) + fa6coa,Iso-C16:0 CoA Isohexadecanoyl-CoA => CoA + H+ + 1,2-diisohexadecanoyl-sn-glycerol 3-phosphate (14-methyl-pentadecanoyl, iso-C16) | cytosol | - | g.26553.CDS.651 or g.26553.CDS.1430 | -
isohexadecanoyl-phosphatidate cytidylyltransferase | CTP + H+ + 1,2-diisohexadecanoyl-sn-glycerol 3-phosphate (14-methyl-pentadecanoyl, iso-C16) => CDP-1,2-diisohexadecanoylglycerol (14-methyl-pentadecanoyl, iso-C16) + Diphosphate | cytosol | - | g.26553.CDS.3943 | -
isohexadecanoyl-CDPdiacylglycerolsn-glycerol-3-phosphate 3-phosphatidyltransferase | CDP-1,2-diisohexadecanoylglycerol (14-methyl-pentadecanoyl, iso-C16) + Glycerol 3-phosphate => CMP + H+ + Phosphatidylglycerophosphate (14-methylpentadecanoyl, iso-C16) | cytosol | - | g.26553.CDS.5313 or g.26553.CDS.4000 | -
isoheptadecanoyl-glycerol-3-phosphate O-acyltransferase | Glycerol 3-phosphate + fa11coa, Iso-C17:0 CoA Isoheptadecanoyl-CoA => 1-isoheptadecanoyl-sn-glycerol 3-phosphate (15-methyl-hexadecanoyl, iso-C17) + CoA | cytosol | - | g.26553.CDS.4851 and g.26553.CDS.4465 | -
isoheptadecanoyl-1-acylglycerol-3-phosphate O-acyltransferase | 1-isoheptadecanoyl-sn-glycerol 3-phosphate (15-methyl-hexadecanoyl, iso-C17) + fa11coa, Iso-C17:0 CoA Isoheptadecanoyl-CoA => CoA + 1,2-diisoheptadecanoyl-sn-glycerol 3-phosphate (15-methyl-hexadecanoyl, iso-C17) | cytosol | - | g.26553.CDS.651 or g.26553.CDS.1430 | -
isoheptadecanoyl-phosphatidate cytidylyltransferase | CTP + H+ + 1,2-diisoheptadecanoyl-sn-glycerol 3-phosphate (15-methyl-hexadecanoyl, iso-C17) => CDP-1,2-diisoheptadecanoylglycerol (15-methyl-hexadecanoyl, iso-C17) + Diphosphate | cytosol | - | g.26553.CDS.3943 | -
isoheptadecanoyl-CDPdiacylglycerolsn-glycerol-3-phosphate 3-phosphatidyltransferase | CDP-1,2-diisoheptadecanoylglycerol (15-methyl-hexadecanoyl, iso-C17) + Glycerol 3-phosphate => CMP + H+ + Phosphatidylglycerophosphate (15-methyl-hexadecanoyl, iso-C17) | cytosol | - | g.26553.CDS.4000 or g.26553.CDS.5313 | -
isoheptadecanoyl-Phosphatidylglycerophosphate phosphohydrolase | H2O + Phosphatidylglycerophosphate (15-methyl-hexadecanoyl, iso-C17) => Phosphatidylglycerol (15-methyl-hexadecanoyl, iso-C17) + phosphate | cytosol | - | unknown gene | -
isoheptadecanoyl-CDPdiacylglycerol-serine O-phosphatidyltransferase | CDP-1,2-diisoheptadecanoylglycerol (15-methyl-hexadecanoyl, iso-C17) + L-serine => CMP + H+ + Phosphatidylserine (15-methyl-hexadecanoyl, iso-C17) | cytosol | - | unknown gene | -
isoheptadecanoyl-phosphatidylserine decarboxylase | H+ + Phosphatidylserine (15-methyl-hexadecanoyl, iso-C17) => CO2 + Phosphatidylethanolamine (15-methyl-hexadecanoyl, iso-C17) | cytosol | - | unknown gene | -
isoheptadecanoyl-phosphatidic acid phosphatase | H2O + 1,2-diisoheptadecanoyl-sn-glycerol 3-phosphate (15-methyl-hexadecanoyl, iso-C17) => 1,2-Diisoheptadecanoyl-sn-glycerol + phosphate | cytosol | - | - | -
glycerol-3-phosphate cytidylyltransferase | CTP + Glycerol 3-phosphate + H+ => CDPglycerol + Diphosphate | cytosol | 2.7.7.39 | unknown gene | -
glycerol 3 phosphate dehydrogenase FAD irreversible | FAD + Glycerol 3-phosphate => Dihydroxyacetone phosphate + FADH2 | cytosol | - | g.26553.CDS.3730 | -
Phosphatidylserine syntase (n-C18:0) | CDP-1,2-dioctadecanoylglycerol + L-serine => CMP + H+ + phosphatidylserine (dioctadecanoyl, n-C18:0) | cytosol | 2.7.8.8 | unknown gene | -
Phosphatidylserine decarboxylase (n-C18:0) | H+ + phosphatidylserine (dioctadecanoyl, n-C18:0) => CO2 + phosphatidylethanolamine (dioctadecanoyl, n-C18:0) | cytosol | 4.1.1.65 | unknown gene | -
anteisopentadecanoyl-UDP-glucosyltransferase (monoglucosyl) | 1,2-Dianteisopentadecanoyl-sn-glycerol + UDPglucose <=> H+ + Monoglucosyl-1,2 dianteisopentadecanoylglycerol + UDP | cytosol | - | g.26553.CDS.5880 | -
anteisopentadecanoyl-UDP-glucosyltransferase (diglucosyl) | Monoglucosyl-1,2 dianteisopentadecanoylglycerol + UDPglucose <=> Diglucosyl-1,2 dianteisopentadecanoylglycerol + H+ + UDP | cytosol | - | g.26553.CDS.5880 | -
Glycerophosphodiester Phosphodiesterase (Glycerophosphocholine) | sn-Glycero-3-phosphocholine + H2O => Choline + Glycerol 3-phosphate + H+ | cytosol | 3.1.4.2, 3.1.4.46 | g.26553.CDS.5956 or g.26553.CDS.4769 or g.26553.CDS.2878 or g.26553.CDS.611 or g.26553.CDS.2015 or g.26553.CDS.5674 or g.26553.CDS.3993 | -
Lysophospholipase L1 (2-acylglycerophosphoethanolamine, n-C12:0) | 1-Acyl-sn-glycero-3-phosphoethanolamine (n-C12:0) + H2O => laurate + sn-Glycero-3-phosphoethanolamine + H+ | cytosol | - | g.26553.CDS.24 or g.26553.CDS.3687 or g.26553.CDS.6204 or g.26553.CDS.1074 | -
Glycerophosphodiester phosphodiesterase (Glycerophosphoethanolamine) | sn-Glycero-3-phosphoethanolamine + H2O => Ethanolamine + Glycerol 3-phosphate + H+ | cytosol | 3.1.4.2, 3.1.4.46 | g.26553.CDS.611 or g.26553.CDS.5674 or g.26553.CDS.3993 or g.26553.CDS.2015 or g.26553.CDS.4769 or g.26553.CDS.5956 or g.26553.CDS.2878 | -
Lysophospholipase L1 (2-acylglycerophosphoethanolamine, n-C14:0) | 1-Acyl-sn-glycero-3-phosphoethanolamine (n-C14:0) + H2O => sn-Glycero-3-phosphoethanolamine + H+ + tetradecanoate (n-C14:0) | cytosol | - | g.26553.CDS.6204 or g.26553.CDS.1074 or g.26553.CDS.3687 or g.26553.CDS.24 | -
Lysophospholipase L1 (2-acylglycerophosphoethanolamine, n-C14:1) | 1-Acyl-sn-glycero-3-phosphoethanolamine (n-C14:1) + H2O => sn-Glycero-3-phosphoethanolamine + H+ + tetradecenoate (n-C14:1) | cytosol | - | g.26553.CDS.1074 or g.26553.CDS.6204 or g.26553.CDS.3687 or g.26553.CDS.24 | -
Lysophospholipase L1 (2-acylglycerophosphoethanolamine, n-C16:0) | 1-Acyl-sn-glycero-3-phosphoethanolamine (n-C16:0) + H2O => sn-Glycero-3-phosphoethanolamine + H+ + Hexadecanoate (n-C16:0) | cytosol | - | g.26553.CDS.1074 or g.26553.CDS.6204 or g.26553.CDS.24 or g.26553.CDS.3687 | -
Lysophospholipase L1 (2-acylglycerophosphoethanolamine, n-C16:1) | 1-Acyl-sn-glycero-3-phosphoethanolamine (n-C16:1) + H2O => sn-Glycero-3-phosphoethanolamine + H+ + Hexadecenoate (n-C16:1) | cytosol | - | g.26553.CDS.3687 or g.26553.CDS.24 or g.26553.CDS.1074 or g.26553.CDS.6204 | -
Lysophospholipase L1 (2-acylglycerophosphoethanolamine, n-C18:0) | 1-Acyl-sn-glycero-3-phosphoethanolamine (n-C18:0) + H2O => sn-Glycero-3-phosphoethanolamine + H+ + octadecanoate (n-C18:0) | cytosol | - | g.26553.CDS.3687 or g.26553.CDS.24 or g.26553.CDS.1074 or g.26553.CDS.6204 | -
Lysophospholipase L1 (2-acylglycerophosphoethanolamine, n-C18:1) | 1-Acyl-sn-glycero-3-phosphoethanolamine (n-C18:1) + H2O => sn-Glycero-3-phosphoethanolamine + H+ + octadecenoate (n-C18:1) | cytosol | - | g.26553.CDS.24 or g.26553.CDS.3687 or g.26553.CDS.1074 or g.26553.CDS.6204 | -
Lysophospholipase L1 (2-acylglycerophosphoglycerol, n-C12:0) | 1-Acyl-sn-glycero-3-phosphoglycerol (n-C12:0) + H2O => laurate + Glycerophosphoglycerol + H+ | cytosol | - | g.26553.CDS.1074 or g.26553.CDS.6204 or g.26553.CDS.24 or g.26553.CDS.3687 | -
Glycerophosphodiester phosphodiesterase (Glycerophosphoglycerol) | Glycerophosphoglycerol + H2O => Glycerol 3-phosphate + Glycerol + H+ | cytosol | 3.1.4.46 | g.26553.CDS.5674 or g.26553.CDS.2015 or g.26553.CDS.3993 or g.26553.CDS.611 or g.26553.CDS.2878 or g.26553.CDS.4769 or g.26553.CDS.5956 | -
Lysophospholipase L1 (2-acylglycerophosphoglycerol, n-C14:0) | 1-Acyl-sn-glycero-3-phosphoglycerol (n-C14:0) + H2O => Glycerophosphoglycerol + H+ + tetradecanoate (n-C14:0) | cytosol | - | g.26553.CDS.6204 or g.26553.CDS.1074 or g.26553.CDS.24 or g.26553.CDS.3687 | -
Lysophospholipase L1 (2-acylglycerophosphoglycerol, n-C14:1) | 1-Acyl-sn-glycero-3-phosphoglycerol (n-C14:1) + H2O => Glycerophosphoglycerol + H+ + tetradecenoate (n-C14:1) | cytosol | - | g.26553.CDS.1074 or g.26553.CDS.6204 or g.26553.CDS.3687 or g.26553.CDS.24 | -
Lysophospholipase L1 (2-acylglycerophosphoglycerol, n-C16:0) | 1-Acyl-sn-glycero-3-phosphoglycerol (n-C16:0) + H2O => Glycerophosphoglycerol + H+ + Hexadecanoate (n-C16:0) | cytosol | - | g.26553.CDS.24 or g.26553.CDS.3687 or g.26553.CDS.1074 or g.26553.CDS.6204 | -
Lysophospholipase L1 (2-acylglycerophosphoglycerol, n-C16:1) | 1-Acyl-sn-glycero-3-phosphoglycerol (n-C16:1) + H2O => Glycerophosphoglycerol + H+ + Hexadecenoate (n-C16:1) | cytosol | - | g.26553.CDS.1074 or g.26553.CDS.6204 or g.26553.CDS.24 or g.26553.CDS.3687 | -
Lysophospholipase L1 (2-acylglycerophosphoglycerol, n-C18:0) | 1-Acyl-sn-glycero-3-phosphoglycerol (n-C18:0) + H2O => Glycerophosphoglycerol + H+ + octadecanoate (n-C18:0) | cytosol | - | g.26553.CDS.24 or g.26553.CDS.3687 or g.26553.CDS.1074 or g.26553.CDS.6204 | -
Lysophospholipase L1 (2-acylglycerophosphoglycerol, n-C18:1) | 1-Acyl-sn-glycero-3-phosphoglycerol (n-C18:1) + H2O => Glycerophosphoglycerol + H+ + octadecenoate (n-C18:1) | cytosol | - | g.26553.CDS.6204 or g.26553.CDS.1074 or g.26553.CDS.24 or g.26553.CDS.3687 | -
Lysophospholipase L2 (2-acylglycerophosphotidate, n-C12:0) | 2-dodecanoyl-sn-glycerol 3-phosphate + H2O => laurate + Glycerol 3-phosphate + 2 H+ | cytosol | 3.1.1.5 | g.26553.CDS.1074 or g.26553.CDS.6204 or g.26553.CDS.3687 or g.26553.CDS.24 | -
Lysophospholipase L2 (2-acylglycerophosphotidate, n-C14:0) | 2-tetradecanoyl-sn-glycerol 3-phosphate + H2O => Glycerol 3-phosphate + 2 H+ + tetradecanoate (n-C14:0) | cytosol | 3.1.1.5 | g.26553.CDS.6204 or g.26553.CDS.1074 or g.26553.CDS.3687 or g.26553.CDS.24 | -
Lysophospholipase L2 (2-acylglycerophosphotidate, n-C14:1) | 2-tetradec-7-enoyl-sn-glycerol 3-phosphate + H2O => Glycerol 3-phosphate + 2 H+ + tetradecenoate (n-C14:1) | cytosol | 3.1.1.5 | g.26553.CDS.1074 or g.26553.CDS.6204 or g.26553.CDS.3687 or g.26553.CDS.24 | -
Lysophospholipase L2 (2-acylglycerophosphotidate, n-C16:0) | 2-hexadecanoyl-sn-glycerol 3-phosphate + H2O => Glycerol 3-phosphate + 2 H+ + Hexadecanoate (n-C16:0) | cytosol | 3.1.1.5 | g.26553.CDS.3687 or g.26553.CDS.24 or g.26553.CDS.1074 or g.26553.CDS.6204 | -
Lysophospholipase L2 (2-acylglycerophosphotidate, n-C16:1) | 2-hexadec-9-enoyl-sn-glycerol 3-phosphate + H2O => Glycerol 3-phosphate + 2 H+ + Hexadecenoate (n-C16:1) | cytosol | - | g.26553.CDS.1074 or g.26553.CDS.6204 or g.26553.CDS.24 or g.26553.CDS.3687 | -
Lysophospholipase L2 (2-acylglycerophosphotidate, n-C18:0) | 2-octadecanoyl-sn-glycerol 3-phosphate + H2O => Glycerol 3-phosphate + 2 H+ + octadecanoate (n-C18:0) | cytosol | 3.1.1.5 | g.26553.CDS.24 or g.26553.CDS.3687 or g.26553.CDS.6204 or g.26553.CDS.1074 | -
Lysophospholipase L2 (2-acylglycerophosphotidate, n-C18:1) | 2-octadec-11-enoyl-sn-glycerol 3-phosphate + H2O => Glycerol 3-phosphate + 2 H+ + octadecenoate (n-C18:1) | cytosol | - | g.26553.CDS.1074 or g.26553.CDS.6204 or g.26553.CDS.24 or g.26553.CDS.3687 | -
Lysophospholipase L2 (2-acylglycerophosphoethanolamine, n-C12:0) | 2-Acyl-sn-glycero-3-phosphoethanolamine (n-C12:0) + H2O => laurate + sn-Glycero-3-phosphoethanolamine + H+ | cytosol | - | g.26553.CDS.1074 or g.26553.CDS.6204 or g.26553.CDS.3687 or g.26553.CDS.24 | -
Lysophospholipase L2 (2-acylglycerophosphoethanolamine, n-C14:0) | 2-Acyl-sn-glycero-3-phosphoethanolamine (n-C14:0) + H2O => sn-Glycero-3-phosphoethanolamine + H+ + tetradecanoate (n-C14:0) | cytosol | - | g.26553.CDS.3687 or g.26553.CDS.24 or g.26553.CDS.1074 or g.26553.CDS.6204 | -
Lysophospholipase L2 (2-acylglycerophosphoethanolamine, n-C14:1) | 2-Acyl-sn-glycero-3-phosphoethanolamine (n-C14:1) + H2O => sn-Glycero-3-phosphoethanolamine + H+ + tetradecenoate (n-C14:1) | cytosol | - | g.26553.CDS.1074 or g.26553.CDS.6204 or g.26553.CDS.3687 or g.26553.CDS.24 | -
Lysophospholipase L2 (2-acylglycerophosphoethanolamine, n-C16:0) | 2-Acyl-sn-glycero-3-phosphoethanolamine (n-C16:0) + H2O => sn-Glycero-3-phosphoethanolamine + H+ + Hexadecanoate (n-C16:0) | cytosol | 3.1.1.5 | g.26553.CDS.6204 or g.26553.CDS.1074 or g.26553.CDS.24 or g.26553.CDS.3687 | -
Lysophospholipase L2 (2-acylglycerophosphoethanolamine, n-C16:1) | 2-Acyl-sn-glycero-3-phosphoethanolamine (n-C16:1) + H2O => sn-Glycero-3-phosphoethanolamine + H+ + Hexadecenoate (n-C16:1) | cytosol | - | g.26553.CDS.24 or g.26553.CDS.3687 or g.26553.CDS.1074 or g.26553.CDS.6204 | -
Lysophospholipase L2 (2-acylglycerophosphoethanolamine, n-C18:0) | 2-Acyl-sn-glycero-3-phosphoethanolamine (n-C18:0) + H2O => sn-Glycero-3-phosphoethanolamine + H+ + octadecanoate (n-C18:0) | cytosol | 3.1.1.5 | g.26553.CDS.24 or g.26553.CDS.3687 or g.26553.CDS.6204 or g.26553.CDS.1074 | -
Lysophospholipase L2 (2-acylglycerophosphoethanolamine, n-C18:1) | 2-Acyl-sn-glycero-3-phosphoethanolamine (n-C18:1) + H2O => sn-Glycero-3-phosphoethanolamine + H+ + octadecenoate (n-C18:1) | cytosol | - | g.26553.CDS.24 or g.26553.CDS.3687 or g.26553.CDS.6204 or g.26553.CDS.1074 | -
Lysophospholipase L2 (2-acylglycerophosphoglycerol, n-C12:0) | 2-Acyl-sn-glycero-3-phosphoglycerol (n-C12:0) + H2O => laurate + Glycerophosphoglycerol + H+ | cytosol | - | g.26553.CDS.6204 or g.26553.CDS.1074 or g.26553.CDS.24 or g.26553.CDS.3687 | -
Lysophospholipase L2 (2-acylglycerophosphoglycerol, n-C14:0) | 2-Acyl-sn-glycero-3-phosphoglycerol (n-C14:0) + H2O => Glycerophosphoglycerol + H+ + tetradecanoate (n-C14:0) | cytosol | - | g.26553.CDS.3687 or g.26553.CDS.24 or g.26553.CDS.6204 or g.26553.CDS.1074 | -
Lysophospholipase L2 (2-acylglycerophosphoglycerol, n-C14:1) | 2-Acyl-sn-glycero-3-phosphoglycerol (n-C14:1) + H2O => Glycerophosphoglycerol + H+ + tetradecenoate (n-C14:1) | cytosol | - | g.26553.CDS.3687 or g.26553.CDS.24 or g.26553.CDS.1074 or g.26553.CDS.6204 | -
Lysophospholipase L2 (2-acylglycerophosphoglycerol, n-C16:0) | 2-Acyl-sn-glycero-3-phosphoglycerol (n-C16:0) + H2O => Glycerophosphoglycerol + H+ + Hexadecanoate (n-C16:0) | cytosol | - | g.26553.CDS.3687 or g.26553.CDS.24 or g.26553.CDS.6204 or g.26553.CDS.1074 | -
Lysophospholipase L2 (2-acylglycerophosphoglycerol, n-C16:1) | 2-Acyl-sn-glycero-3-phosphoglycerol (n-C16:1) + H2O => Glycerophosphoglycerol + H+ + Hexadecenoate (n-C16:1) | cytosol | - | g.26553.CDS.24 or g.26553.CDS.3687 or g.26553.CDS.1074 or g.26553.CDS.6204 | -
Lysophospholipase L2 (2-acylglycerophosphoglycerol, n-C18:0) | 2-Acyl-sn-glycero-3-phosphoglycerol (n-C18:0) + H2O => Glycerophosphoglycerol + H+ + octadecanoate (n-C18:0) | cytosol | - | g.26553.CDS.3687 or g.26553.CDS.24 or g.26553.CDS.1074 or g.26553.CDS.6204 | -
Lysophospholipase L2 (2-acylglycerophosphoglycerol, n-C18:1) | 2-Acyl-sn-glycero-3-phosphoglycerol (n-C18:1) + H2O => Glycerophosphoglycerol + H+ + octadecenoate (n-C18:1) | cytosol | - | g.26553.CDS.24 or g.26553.CDS.3687 or g.26553.CDS.6204 or g.26553.CDS.1074 | -

Genes: g.26553.CDS.1770, g.26553.CDS.1430, g.26553.CDS.651, g.26553.CDS.5880, g.26553.CDS.3679, g.26553.CDS.4881, g.26553.CDS.243, g.26553.CDS.3943, g.26553.CDS.365, g.26553.CDS.4851, g.26553.CDS.4465, g.26553.CDS.4323, g.26553.CDS.3730, g.26553.CDS.690, g.26553.CDS.3812, g.26553.CDS.3807, g.26553.CDS.5956, g.26553.CDS.4769, g.26553.CDS.2878, g.26553.CDS.611, g.26553.CDS.2015, g.26553.CDS.5674, g.26553.CDS.3993, g.26553.CDS.24, g.26553.CDS.3687, g.26553.CDS.1074, g.26553.CDS.6204, g.26553.CDS.4000, g.26553.CDS.5313